A KEGG organism pathway
Organism: Citrobacter sp. CFNIH10 (Prokaryotes > Bacteria > Enterobacteria > Citrobacter)
Genes are placed on KEGG's reference pathway by orthology. The organism may not use every step.

## Genes
* C2U53_21650: endonuclease III [K10773; EC 3.2.2.-, 4.2.99.18]
* C2U53_29235: uracil-DNA glycosylase [K03648; EC 3.2.2.27]
* C2U53_05195: adenine DNA glycosylase [K03575; EC 3.2.2.31]
* C2U53_09030: bifunctional DNA-formamidopyrimidine glycosylase/DNA-(apurinic or apyrimidinic site) lyase [K10563; EC 3.2.2.23, 4.2.99.18]
* C2U53_17080: endonuclease VIII [K05522; EC 3.2.2.-, 4.2.99.18]
* C2U53_26380: DNA-3-methyladenine glycosylase 2 [K01247; EC 3.2.2.21]
* C2U53_08630: DNA-3-methyladenine glycosylase I [K01246; EC 3.2.2.20]
* C2U53_06015: G/U mismatch-specific DNA glycosylase [K03649; EC 3.2.2.28]
* C2U53_20980: exodeoxyribonuclease III [K01142; EC 3.1.11.2]
* C2U53_26775: deoxyribonuclease IV [K01151; EC 3.1.21.2]
* C2U53_10490: DNA polymerase I [K02335; EC 2.7.7.7]
* C2U53_14005: single-stranded-DNA-specific exonuclease RecJ [K07462; EC 3.1.-.-]
* C2U53_09215: NAD-dependent DNA ligase LigB [K01972; EC 6.5.1.2]
* ligA (C2U53_28410): NAD-dependent DNA ligase LigA [K01972; EC 6.5.1.2]

The pathway described above: Base excision repair - Citrobacter sp. CFNIH10
KEGG pathway cir03410
Class: Genetic Information Processing > Replication and repair
